Ubiquinone and other terpenoid-quinone biosynthesis in Staphylococcus aureus subsp aureus CIG1165
Subsystem of AGORA2 Staphylococcus aureus subsp aureus CIG1165, a genome-scale metabolic model of Staphylococcus aureus subsp aureus CIG1165, version 2.01. It holds 24 reactions and 12 genes.

reaction | equation | compartment | EC | gene rule | PMID
HBZOPT: Hydroxybenzoate octaprenyltransferase | 4-hydroxybenzoate + all-trans-Octaprenyl diphosphate -> 3-Octaprenyl-4-hydroxybenzoate + Diphosphate | cytosol | 2.5.1.39 | - | -
OPHBDC: Octaprenyl-hydroxybenzoate decarboxylase | 3-Octaprenyl-4-hydroxybenzoate + proton -> 2-Octaprenylphenol + Carbon dioxide | cytosol | 4.1.1.- | - | -
OPHHX3: 2-Octaprenylphenol hydroxylase (anaerobic) | 2-Octaprenylphenol + 2 ATP + 3 Water + Nicotinamide adenine dinucleotide -> 2-Octaprenyl-6-hydroxyphenol + 2 ADP + 3 proton + Nicotinamide adenine dinucleotide - reduced + 2 hydrogenphosphate | cytosol | - | - | -
OHPHM: 2-octaprenyl-6-hydroxyphenol methylase | 2-Octaprenyl-6-hydroxyphenol + S-Adenosyl-L-methionine -> 2-Octaprenyl-6-methoxyphenol + S-Adenosyl-L-homocysteine + proton | cytosol | 2.1.1.222, 2.1.1.64 | - | -
OMPHHX3: 2-octaprenyl-6-methoxyphenol hydroxylase (anaerobic) | 2-Octaprenyl-6-methoxyphenol + 2 ATP + 3 Water + Nicotinamide adenine dinucleotide -> 2-Octaprenyl-6-methoxy-1,4-benzoquinol + 2 ADP + 3 proton + Nicotinamide adenine dinucleotide - reduced + 2 hydrogenphosphate | cytosol | 1.14.13.- | - | -
OMBZLM: 2-Octaprenyl-6-methoxy-benzoquinol methylase | 2-Octaprenyl-6-methoxy-1,4-benzoquinol + S-Adenosyl-L-methionine -> 2-Octaprenyl-3-methyl-6-methoxy- 1,4-benzoquinol + S-Adenosyl-L-homocysteine + proton | cytosol | 2.1.1.201 | - | -
OMMBLHX3: 2-Octaprenyl-3-methyl-6-methoxy-1,4-benzoquinol hydroxylase (anaerobic) | 2-Octaprenyl-3-methyl-6-methoxy- 1,4-benzoquinol + 2 ATP + 3 Water + Nicotinamide adenine dinucleotide -> 2-Octaprenyl-3-methyl-5-hydroxy-6-methoxy-1,4-benzoquinol + 2 ADP + 3 proton + Nicotinamide adenine dinucleotide - reduced + 2 hydrogenphosphate | cytosol | 1.14.13.- | - | -
DMQMT: 3-Dimethylubiquinonol 3-methyltransferase | 2-Octaprenyl-3-methyl-5-hydroxy-6-methoxy-1,4-benzoquinol + S-Adenosyl-L-methionine -> S-Adenosyl-L-homocysteine + proton + Ubiquinol-8 | cytosol | 2.1.1.64 | - | -
AMMQT72: S-adenosylmethione,2-demthylmenaquinone methyltransferase (menaquinone 7) | S-Adenosyl-L-homocysteine + Menaquinol 7 + Nicotinamide adenine dinucleotide phosphate -> 2-Demethylmenaquinone 7 + S-Adenosyl-L-methionine + Nicotinamide adenine dinucleotide phosphate - reduced | cytosol | - | - | -
DHNAOT7: 1,4-dihydroxy-2-naphthoate polyprenyltransferase | 2-Demethylmenaquinone 7 + Carbon dioxide + Nicotinamide adenine dinucleotide - reduced + Diphosphate -> 1,4-Dihydroxy-2-naphthoate + all-trans-Heptaprenyl diphosphate + Nicotinamide adenine dinucleotide | cytosol | 2.5.1.74 | - | -
DHNAOT: 1,4-dihydroxy-2-naphthoate octaprenyltransferase | 1,4-Dihydroxy-2-naphthoate + all-trans-Octaprenyl diphosphate -> 2-Demethylmenaquinone 8 + Carbon dioxide + proton + Diphosphate | cytosol | - | 931434.3.1492.peg | -
AMMQT8r: S-adenosylmethione:2-demthylmenaquinone methyltransferase (menaquinone 8) | 2-Demethylmenaquinone 8 + S-Adenosyl-L-methionine <-> S-Adenosyl-L-homocysteine + proton + Menaquinone 8 | cytosol | - | 931434.3.796.peg or 931434.3.1935.peg | -
DHNAOT4: 1,4-dihydroxy-2-naphthoate octaprenyltransferase | 1,4-Dihydroxy-2-naphthoate + proton + all-trans-Octaprenyl diphosphate -> 2-Demethylmenaquinol 8 + Carbon dioxide + Diphosphate | cytosol | 2.5.1.74 | - | -
AMMQLT8: S-adenosylmethione:2-demthylmenaquinole methyltransferase (menaquinone 8) | 2-Demethylmenaquinol 8 + S-Adenosyl-L-methionine -> S-Adenosyl-L-homocysteine + proton + Menaquinol 8 | cytosol | 2.1.1.163 | - | -
2S6HCC: 2 succinyl 6 hydroxy 2 4 cyclohexadiene 1 carboxylate synthase | 2-Oxoglutarate + proton + Isochorismate <-> 2-Succinyl-6-hydroxy-2,4-cyclohexadiene-1-carboxylate + Carbon dioxide + Pyruvate | cytosol | 4.2.99.20, 2.2.1.9 | - | -
SUCBZS: O-succinylbenzoate-CoA synthase | 2-Succinyl-6-hydroxy-2,4-cyclohexadiene-1-carboxylate -> Water + o-Succinylbenzoate | cytosol | 4.2.1.- | 931434.3.2324.peg | -
SUCBZL: o-succinylbenzoate-CoA ligase | ATP + Coenzyme A + o-Succinylbenzoate -> AMP + Diphosphate + O-Succinylbenzoyl-CoA | cytosol | 6.2.1.26 | 931434.3.2325.peg | -
DHNAS: 1,4-dihydroxy-2-naphthoyl-CoA synthase | proton + O-Succinylbenzoyl-CoA -> 1,4-Dihydroxy-2-naphthoyl-CoA + Water | cytosol | - | DH41_RS11820 | -
NCOAH: 1,4-dihydroxy-2-naphthoyl-CoA hydrolase | 1,4-Dihydroxy-2-naphthoyl-CoA + Water -> Coenzyme A + 1,4-Dihydroxy-2-naphthoate + proton | cytosol | - | 931434.3.1397.peg | -
NPHS: naphthoate synthase | O-Succinylbenzoyl-CoA -> Coenzyme A + 1,4-Dihydroxy-2-naphthoate | cytosol | 4.1.3.36 | 931434.3.1496.peg | -
4HPL: 4-hydroxybenzoate:pyruvate ligase, reversible | 4-hydroxybenzoate + Pyruvate <-> chorismate | cytosol | - | - | -
ICHORS: isochorismate synthase | chorismate <-> Isochorismate | cytosol | 5.4.99.6 | 931434.3.1493.peg | -
SEPHCHS: 2-succinyl-5-enolpyruvyl-6-hydroxy-3-cyclohexene-1-carboxylic-acid synthase | 2-Oxoglutarate + proton + Isochorismate -> 2-Succinyl-5-enolpyruvyl-6-hydroxy-3-cyclohexene-1-carboxylate + Carbon dioxide | cytosol | 2.2.1.9 | 931434.3.1494.peg | -
SHCHCS3: 2-succinyl-6-hydroxy-2,4-cyclohexadiene-1-carboxylate synthase | 2-Succinyl-5-enolpyruvyl-6-hydroxy-3-cyclohexene-1-carboxylate -> 2-Succinyl-6-hydroxy-2,4-cyclohexadiene-1-carboxylate + Pyruvate | cytosol | 4.2.99.20 | 931434.3.1495.peg or 931434.3.1798.peg | -

Genes: 931434.3.796.peg, 931434.3.1935.peg, 931434.3.1492.peg, DH41_RS11820, 931434.3.1493.peg, 931434.3.1397.peg, 931434.3.1496.peg, 931434.3.1494.peg, 931434.3.1495.peg, 931434.3.1798.peg, 931434.3.2325.peg, 931434.3.2324.peg